Pathway: Bacterial chemotaxis - Serratia sp. JSRIV001
KEGG pathway serv02030
Organism: Serratia sp. JSRIV001 (Prokaryotes > Bacteria > Enterobacteria > Serratia)
The steps and any description are KEGG's general ones. This genome's genes are matched to them by orthology.
Only part of this genome's gene assignments is listed here.
Class: Cellular Processes > Cell motility

## Interactions and regulation (reference wiring, genes placed by orthology)
  Key: -> activation, -| inhibition, => induced expression, =| repressed expression, --- binding, -+- dissociation, ..> indirect effect, -/- lost interaction, ... state change.
  fliM ..> motA

## Genes
  cheR (KGP17_16515): chemotaxis protein methyltransferase CheR [K00575; EC 2.1.1.80]
  fliM (KGP17_16375): flagellar motor switch protein FliM [K02416]
  motA (KGP17_16545): chemotaxis protein MotA [K02556]
  cheA (KGP17_16535): two-component system, chemotaxis family, sensor kinase CheA [K03407; EC 2.7.13.3]
  cheZ (KGP17_16500): chemotaxis protein CheZ [K03414]
